Tropane, piperidine and pyridine alkaloid biosynthesis in Thiocystis violascens (strain ATCC 17096 / DSM 198 / 6111)
Subsystem of Path2Models BMID000000142842, a genome-scale metabolic model of Thiocystis violascens (strain ATCC 17096 / DSM 198 / 6111). It holds 2 reactions and 3 genes.
The model assigns no subsystems; reactions are grouped by the KEGG pathway of their KEGG reaction, so a group may be only a fragment of its pathway. Arrows are two-way because the pipeline did not curate directions.

1. L-Phenylalanine:2-oxoglutarate aminotransferase, EC 2.6.1.1, 2.6.1.24, 2.6.1.42, 2.6.1.5, 2.6.1.57, 2.6.1.58, 2.6.1.60, 2.6.1.7, 2.6.1.9
   2-oxoglutarate + L-phenylalanine ⇌ keto-phenylpyruvate + L-glutamate  (intracellular)
   Genes: Thivi_2124 or Thivi_3225 or Thivi_2619
   KEGG R00694

2. L-phenylalanine:pyruvate aminotransferase, EC 2.6.1.58
   pyruvate + L-phenylalanine ⇌ keto-phenylpyruvate + L-alanine zwitterion  (intracellular)
   Genes: Thivi_2124 or Thivi_2619 or Thivi_3225
   KEGG R00692